One subsystem of Path2Models BMID000000142671, a genome-scale metabolic model of Bacillus subtilis BEST7613: 47 reactions and 76 genes.
The model assigns no subsystems; reactions are grouped by the KEGG pathway of their KEGG reaction, so a group may be only a fragment of its pathway. Arrows are two-way because the pipeline did not curate directions.

1. GDP-L-fucose:NADP+ 4-oxidoreductase (3,5-epimerizing), EC 1.1.1.271
   H(+) + GDP-4-dehydro-6-deoxy-alpha-D-mannose(2-) + NADPH <-> GDP-beta-L-fucose(2-) + NADP(+)  (intracellular)
   Genes: BEST7613_1350 or BEST7613_4967

2. UDP-N-acetylmuramate:NADP+ oxidoreductase, EC 1.1.1.158
   H(+) + UDP-N-acetyl-3-O-(1-carboxylatovinyl)-alpha-D-glucosamine + NADPH <-> NADP(+) + UDP-N-acetyl-alpha-D-muramate  (intracellular)
   Genes: BEST7613_3239 or BEST7613_4573

3. UDP-N-acetylmuramate:NADP+ oxidoreductase, EC 1.1.1.158
   H(+) + NADH(2-) + UDP-N-acetyl-3-O-(1-carboxylatovinyl)-alpha-D-glucosamine <-> UDP-N-acetyl-alpha-D-muramate + NAD(+)  (intracellular)
   Genes: BEST7613_3239 or BEST7613_4573

4. UDP-glucose:NAD+ 6-oxidoreductase, EC 1.1.1.22
   H2O + UDP-D-glucose(2-) + 2 NAD(+) <-> 3 H(+) + 2 NADH(2-) + UDP-alpha-D-glucuronate(3-)  (intracellular)
   Genes: BEST7613_1629 or BEST7613_6221 or BEST7613_6704 or BEST7613_6771

5. GDP-mannose 4,6-hydro-lyase (GDP-4-dehydro-6-deoxy-D-mannose-forming), EC 4.2.1.47
   H2O + GDP-4-dehydro-6-deoxy-alpha-D-mannose(2-) <-> GDP-alpha-D-mannose  (intracellular)
   Genes: BEST7613_1351 or BEST7613_1705

6. GTP:alpha-D-mannose-1-phosphate guanylyltransferase, EC 2.7.7.13
   H(+) + GTP + alpha-D-mannose 1-phosphate(2-) <-> diphosphate(3-) + GDP-alpha-D-mannose  (intracellular)
   Genes: BEST7613_4507

7. GDP:D-mannose-1-phosphate guanylyltransferase, EC 2.7.7.22
   H(+) + GDP-alpha-D-mannose + phosphate <-> H(+) + GDP(2-) + alpha-D-mannose 1-phosphate(2-)  (intracellular)
   Genes: BEST7613_4507

8. D-mannose 6-phosphate 1,6-phosphomutase, EC 5.4.2.8
   alpha-D-mannose 1-phosphate(2-) <-> D-mannopyranose 6-phosphate(2-)  (intracellular)
   Genes: BEST7613_4507

9. Protein-N(pai)-phosphohistidine:sugar N(pai)-phosphotransferase, EC 2.7.1.69
   2 H(+) + D-mannopyranose 6-phosphate(2-) + Protein histidine <-> D-mannopyranose + Protein N(pi)-phospho-L-histidine  (intracellular)
   Genes: BEST7613_4204 or BEST7613_4205

10. Protein-N(pai)-phosphohistidine:sugar N(pai)-phosphotransferase, EC 2.7.1.69
   2 H(+) + alpha-D-glucose 6-phosphate(2-) + Protein histidine <-> D-glucopyranose + Protein N(pi)-phospho-L-histidine  (intracellular)
   Genes: BEST7613_3774 or BEST7613_7169

11. Protein-N(pai)-phosphohistidine:sugar N(pai)-phosphotransferase, EC 2.7.1.69
   2 H(+) + N-acetyl-beta-muramate 6-phosphate + Protein histidine <-> N-acetylmuramate + Protein N(pi)-phospho-L-histidine  (intracellular)
   Genes: BEST7613_3774 or BEST7613_7169

12. Protein-N(pai)-phosphohistidine:sugar N(pai)-phosphotransferase, EC 2.7.1.69
   2 H(+) + 2-ammonio-2-deoxy-D-glucopyranose 6-phosphate(1-) + Protein histidine <-> 2-ammonio-2-deoxy-D-glucopyranose + Protein N(pi)-phospho-L-histidine  (intracellular)
   Genes: BEST7613_0234 or BEST7613_3101

13. Protein-N(pai)-phosphohistidine:sugar N(pai)-phosphotransferase, EC 2.7.1.69
   2 H(+) + N-acetyl-D-glucosamine 6-phosphate + Protein histidine <-> N-acetyl-D-glucosamine + Protein N(pi)-phospho-L-histidine  (intracellular)
   Genes: BEST7613_0762

14. D-Mannitol:NAD+ 2-oxidoreductase, EC 5.-.-.-, 5.1.3.8
   N-acetyl-alpha-D-mannosamine <-> N-acetyl-D-glucosamine  (intracellular)
   Genes: BEST7613_6149

15. chitobiose N-acetylglucosaminohydrolase, EC 3.2.1.52
   N,N'-diacetylchitobiose + H2O <-> 2 N-acetyl-D-glucosamine  (intracellular)
   Genes: BEST7613_0165

16. ATP:D-mannose 6-phosphotransferase, EC 2.7.1.1, 2.7.1.7
   H(+) + D-mannopyranose 6-phosphate(2-) + ADP <-> D-mannopyranose + ATP  (intracellular)
   Genes: BEST7613_4204 or BEST7613_4205

17. D-mannose-6-phosphate aldose-ketose-isomerase, EC 5.3.1.8
   beta-D-fructofuranose 6-phosphate(2-) <-> D-mannopyranose 6-phosphate(2-)  (intracellular)
   Genes: BEST7613_0575 or BEST7613_1196 or BEST7613_2204 or BEST7613_5396 or BEST7613_6727

18. UTP:alpha-D-glucose-1-phosphate uridylyltransferase, EC 2.7.7.9
   H(+) + diphosphate(3-) + UDP-D-glucose(2-) <-> H(+) + UTP (3-) + alpha-D-glucose 1-phosphate(2-)  (intracellular)
   Genes: BEST7613_3541 or BEST7613_6220 or BEST7613_6713

19. alpha-D-Glucose 1-phosphate 1,6-phosphomutase, EC 5.4.2.10, 5.4.2.2, 5.4.2.5, 5.4.2.6, 5.4.2.8
   alpha-D-glucose 6-phosphate(2-) <-> alpha-D-glucose 1-phosphate(2-)  (intracellular)
   Genes: BEST7613_0921 or BEST7613_4440

20. UDP-glucose:alpha-D-galactose-1-phosphate uridylyltransferase, EC 2.7.7.12
   alpha-D-galactose 1-phosphate(2-) + UDP-D-glucose(2-) <-> alpha-D-glucose 1-phosphate(2-) + UDP-alpha-D-galactose  (intracellular)
   Genes: BEST7613_6970

21. CTP:alpha-D-glucose-1-phosphate cytidylyltransferase, EC 2.7.7.33
   H(+) + diphosphate(3-) + CDP-D-glucose(2-) <-> H(+) + CTP(3-) + alpha-D-glucose 1-phosphate(2-)  (intracellular)
   Genes: BEST7613_0720 or BEST7613_1681

22. ATP:alpha-D-glucose-1-phosphate adenylyltransferase, EC 2.7.7.27
   H(+) + ATP + alpha-D-glucose 1-phosphate(2-) <-> diphosphate(3-) + ADP-D-glucose  (intracellular)
   Genes: BEST7613_4372 or BEST7613_6231 or BEST7613_6232

23. UTP:N-acetyl-alpha-D-glucosamine-1-phosphate uridylyltransferase, EC 2.7.7.23
   H(+) + diphosphate(3-) + UDP-N-acetyl-alpha-D-glucosamine(2-) <-> H(+) + UTP (3-) + N-acetyl-alpha-D-glucosamine 1-phosphate(2-)  (intracellular)
   Genes: BEST7613_0050 or BEST7613_4614

24. Acetyl-CoA:D-glucosamine-1-phosphate N-acetyltransferase, EC 2.3.1.157
   H(+) + CoA + N-acetyl-alpha-D-glucosamine 1-phosphate(2-) <-> acetyl-CoA(4-) + alpha-D-glucosamine 1-phosphate(1-)  (intracellular)
   Genes: BEST7613_0050 or BEST7613_4614

25. acetyl-CoA:D-glucosamine-6-phosphate N-acetyltransferase, EC 2.3.1.4
   H(+) + CoA + N-acetyl-D-glucosamine 6-phosphate <-> acetyl-CoA(4-) + 2-ammonio-2-deoxy-D-glucopyranose 6-phosphate(1-)  (intracellular)
   Genes: BEST7613_6646

26. L-glutamine:D-fructose-6-phosphate isomerase (deaminating), EC 2.6.1.16
   L-glutamine zwitterion + beta-D-fructofuranose 6-phosphate(2-) <-> 2-ammonio-2-deoxy-D-glucopyranose 6-phosphate(1-) + L-glutamate  (intracellular)
   Genes: BEST7613_0177 or BEST7613_0190 or BEST7613_1500 or BEST7613_0235 or BEST7613_0954 or BEST7613_6647

27. D-glucosamine-6-phosphate aminohydrolase (ketol isomerizing), EC 3.5.99.6
   H2O + 2-ammonio-2-deoxy-D-glucopyranose 6-phosphate(1-) <-> NH4(+) + beta-D-fructofuranose 6-phosphate(2-)  (intracellular)
   Genes: BEST7613_0235 or BEST7613_6647 or BEST7613_0954 or BEST7613_0177 or BEST7613_0190 or BEST7613_1500

28. alpha-D-Glucose 6-phosphate ketol-isomerase, EC 5.3.1.9
   beta-D-fructofuranose 6-phosphate(2-) <-> alpha-D-glucose 6-phosphate(2-)  (intracellular)
   Genes: BEST7613_2988 or BEST7613_6273

29. ATP:alpha-D-glucose 6-phosphotransferase, EC 2.7.1.1, 2.7.1.2
   H(+) + alpha-D-glucose 6-phosphate(2-) + ADP <-> ATP + alpha-D-glucose  (intracellular)
   Genes: BEST7613_4040 or BEST7613_4861 or BEST7613_5699

30. Polyphosphate:D-glucose 6-phosphotransferase, EC 2.7.1.63
   an oligophosphate + alpha-D-glucose <-> an oligophosphate + alpha-D-glucose 6-phosphate(2-)  (intracellular)
   Genes: BEST7613_4040 or BEST7613_4861 or BEST7613_5699

31. ATP:D-fructose 6-phosphotransferase, EC 2.7.1.1, 2.7.1.4
   H(+) + ADP + beta-D-fructofuranose 6-phosphate(2-) <-> beta-D-fructofuranose + ATP  (intracellular)
   Genes: BEST7613_0574 or BEST7613_0598 or BEST7613_2370

32. N-Acetyl-D-glucosamine-6-phosphate amidohydrolase, EC 3.5.1.25
   H2O + N-acetyl-D-glucosamine 6-phosphate <-> acetate + 2-ammonio-2-deoxy-D-glucopyranose 6-phosphate(1-)  (intracellular)
   Genes: BEST7613_6646

33. D-Glucosamine 1-phosphate 1,6-phosphomutase, EC 5.4.2.10, 5.4.2.2
   alpha-D-glucosamine 1-phosphate(1-) <-> 2-ammonio-2-deoxy-D-glucopyranose 6-phosphate(1-)  (intracellular)
   Genes: BEST7613_0176 or BEST7613_2511

34. UTP:alpha-D-galactose-1-phosphate uridylyltransferase, EC 2.7.7.10
   H(+) + diphosphate(3-) + UDP-alpha-D-galactose <-> H(+) + UTP (3-) + alpha-D-galactose 1-phosphate(2-)  (intracellular)
   Genes: BEST7613_6970

35. ATP:D-galactose 1-phosphotransferase, EC 2.7.1.6
   H(+) + alpha-D-galactose 1-phosphate(2-) + ADP <-> ATP + D-galactopyranose  (intracellular)
   Genes: BEST7613_6971

36. UDP-glucose 4-epimerase, EC 5.1.3.2
   UDP-D-glucose(2-) <-> UDP-alpha-D-galactose  (intracellular)
   Genes: BEST7613_1700 or BEST7613_1713 or BEST7613_2775 or BEST7613_7038

37. UDP-N-acetyl-D-glucosamine 2-epimerase, EC 3.2.1.-, 3.2.1.183, 5.1.3.14
   H2O + UDP-N-acetyl-alpha-D-glucosamine(2-) <-> H(+) + UDP + N-acetyl-alpha-D-mannosamine  (intracellular)
   Genes: BEST7613_4846 or BEST7613_6712

38. phosphoenolpyruvate:N-acetyl-D-mannosamine C-(1-carboxyvinyl)transferase (phosphate-hydrolysing, 2-carboxy-2-oxoethyl-forming), EC 2.5.1.56, 4.1.3.19
   H2O + N-acetyl-alpha-D-mannosamine + phosphoenolpyruvate <-> N-acetylneuraminate + phosphate  (intracellular)
   Genes: BEST7613_6938

39. UDP-6-sulfo-6-deoxyglucose sulfohydrolase, EC 3.13.1.1
   H2O + UDP-alpha-D-6-sulfoquinovose <-> UDP-D-glucose(2-) + HSO(3)(-)  (intracellular)
   Genes: BEST7613_1942

40. UDP-N-acetyl-D-glucosamine 2-epimerase, EC 5.1.3.14
   UDP-N-acetyl-alpha-D-glucosamine(2-) <-> UDP-N-acetyl-alpha-D-mannosamine  (intracellular)
   Genes: BEST7613_4846 or BEST7613_6712

41. Phosphoenolpyruvate:UDP-N-acetyl-D-glucosamine 1-carboxyvinyl-transferase, EC 2.5.1.7
   UDP-N-acetyl-alpha-D-glucosamine(2-) + phosphoenolpyruvate <-> UDP-N-acetyl-3-O-(1-carboxylatovinyl)-alpha-D-glucosamine + phosphate  (intracellular)
   Genes: BEST7613_5525 or BEST7613_6828 or BEST7613_6862

42. N-acetylmuramate 6-phosphate hydro-lyase (N-acetyl-D-glucosamine 6-phosphate forming), EC 4.2.1.126
   (R)-lactate + N-acetyl-D-glucosamine 6-phosphate <-> N-acetyl-beta-muramate 6-phosphate + H2O  (intracellular)
   Genes: BEST7613_0169 or BEST7613_2437

43. CDPglucose 4,6-hydro-lyase, EC 4.2.1.45
   CDP-4-dehydro-6-deoxy-D-glucose(2-) + H2O <-> CDP-D-glucose(2-)  (intracellular)
   Genes: BEST7613_0721 or BEST7613_1682

44. phosphoenolpyruvate:N-acetyl-D-mannosamine-6-phosphate C-(1-carboxyvinyl)transferase (phosphate-hydrolysing, 2-carboxy-2-oxoethyl-forming), EC 2.5.1.56, 2.5.1.57
   N-acetyl-D-mannosamine-6-phosphate + H2O + phosphoenolpyruvate <-> N-acetylneuraminate-9-phosphate + phosphate  (intracellular)
   Genes: BEST7613_6938

45. D-xylose xylohydrolase, EC 3.2.1.37
   H2O + 1,4-beta-D-Xylan <-> D-xylose + 1,4-beta-D-Xylan  (intracellular)
   Genes: BEST7613_3475

46. Chitosan N-acetylglucosaminohydrolase, EC 3.2.1.132
   H2O + chitosan <-> D-glucosaminide + chitosan  (intracellular)
   Genes: BEST7613_4188

47. alpha-L-arabinan arabinofuranohydrolase, EC 3.2.1.55
   H2O + Arabinan <-> L-arabinopyranose + Arabinan  (intracellular)
   Genes: BEST7613_3539 or BEST7613_5168 or BEST7613_5190

Subsystem: Amino sugar and nucleotide sugar metabolism